A KEGG organism pathway
Organism: Alteromonas stellipolaris LMG 21856 (Prokaryotes > Bacteria > other Gammaproteobacteria > Alteromonas)
Genes are placed on KEGG's reference pathway by orthology. The organism may not use every step.

[Reactions]
1D-myo-Inositol 3-phosphate => myo-Inositol. 1D-myo-Inositol 3-phosphate + H2O <=> myo-Inositol + Orthophosphate (R01187, EC 3.1.3.25). Catalysed by myo-inositol-1(or 4)-monophosphatase: AOR13_772.
Inositol 1-phosphate => myo-Inositol. Inositol 1-phosphate + H2O <=> myo-Inositol + Orthophosphate (R01185, EC 3.1.3.25). Catalysed by myo-inositol-1(or 4)-monophosphatase: AOR13_772.
3-Oxopropanoate => Acetyl-CoA. 3-Oxopropanoate + CoA + NAD+ <=> Acetyl-CoA + CO2 + NADH + H+ (R00705, EC 1.2.1.18, 1.2.1.27). Catalysed by malonate-semialdehyde dehydrogenase (acetylating) / methylmalonate-semialdehyde dehydrogenase: AOR13_3364, AOR13_3395.
3-Oxopropanoate => Acetyl-CoA. 3-Oxopropanoate + CoA + NADP+ <=> Acetyl-CoA + CO2 + NADPH + H+ (R00706, EC 1.2.1.18). Catalysed by malonate-semialdehyde dehydrogenase (acetylating) / methylmalonate-semialdehyde dehydrogenase: AOR13_3364, AOR13_3395.
Glycerone phosphate => D-Glyceraldehyde 3-phosphate. D-Glyceraldehyde 3-phosphate <=> Glycerone phosphate (R01015, EC 5.3.1.1). Catalysed by triosephosphate isomerase (TIM): AOR13_1754.
myo-Inositol 4-phosphate => myo-Inositol. myo-Inositol 4-phosphate + H2O <=> myo-Inositol + Orthophosphate (R01186, EC 3.1.3.25). Catalysed by myo-inositol-1(or 4)-monophosphatase: AOR13_772.
Phytic acid => D-myo-Inositol 1,2,4,5,6-pentakisphosphate. Phytic acid + H2O <=> D-myo-Inositol 1,2,4,5,6-pentakisphosphate + Orthophosphate (R03371, EC 3.1.3.8). Catalysed by 3-phytase: AOR13_1903.

[Compounds on the reference map, across all species]
Acetyl-CoA; D-Glucose 6-phosphate; Glycerone phosphate; D-Glyceraldehyde 3-phosphate; myo-Inositol; D-Glucuronate; 3-Oxopropanoate; D-Tagaturonate; 1,2-Diacyl-sn-glycerol; 2,4,6/3,5-Pentahydroxycyclohexanone; Inositol 1-phosphate; 1-Phosphatidyl-D-myo-inositol; Phytic acid; 1D-myo-Inositol 1,4-bisphosphate; 1D-myo-Inositol 1,3,4-trisphosphate; D-myo-Inositol 1,4,5-trisphosphate; 1D-myo-Inositol 1,3,4,5-tetrakisphosphate; 1-Phosphatidyl-1D-myo-inositol 4-phosphate; 1D-myo-Inositol 1,3,4,5,6-pentakisphosphate; myo-Inositol 4-phosphate; D-Bornesitol; L-Bornesitol; 1D-myo-Inositol 3-phosphate; D-myo-Inositol 1,3-bisphosphate; D-myo-Inositol 3,4-bisphosphate; 3D-3,5/4-Trihydroxycyclohexane-1,2-dione; 1D-myo-Inositol 1,3,4,6-tetrakisphosphate; 1D-myo-Inositol 3,4,5,6-tetrakisphosphate; 1-Phosphatidyl-1D-myo-inositol 3-phosphate; D-myo-Inositol 1,2,4,5,6-pentakisphosphate; Inositol 1,2,3,5,6-pentakisphosphate; 1-Phosphatidyl-D-myo-inositol 4,5-bisphosphate; Phosphatidylinositol-3,4,5-trisphosphate; scyllo-Inositol; 2-Deoxy-5-keto-D-gluconic acid; 2-Deoxy-5-keto-D-gluconic acid 6-phosphate; 1-Phosphatidyl-1D-myo-inositol 3,4-bisphosphate; 1D-myo-Inositol 1,4,5,6-tetrakisphosphate; 1-Phosphatidyl-1D-myo-inositol 3,5-bisphosphate; 1-Phosphatidyl-1D-myo-inositol 5-phosphate; 5-Deoxy-D-glucuronate; CDP-1L-myo-inositol; Bis(1L-myo-inositol)-3,1'-phosphate 1-phosphate; 1D-chiro-Inositol; 1-Keto-D-chiro-inositol; 3-Dehydro-scyllo-inosose; 5-Dehydro-L-gluconate

Name of this pathway: Inositol phosphate metabolism - Alteromonas stellipolaris LMG 21856
KEGG pathway asp00562
Class: Metabolism > Carbohydrate metabolism

[Related pathways]
Glycolysis / Gluconeogenesis; Citrate cycle (TCA cycle); Pentose and glucuronate interconversions; Glycerophospholipid metabolism
